RBA model of TFA model of The Consensus Genome-Scale Metabolic Model of Yeast (SchubertP/DeleteriousGenes): Glycine, serine and threonine metabolism
Organism: Saccharomyces cerevisiae S288C
39 reactions and 23 genes.

- ATP + L-aspartate -> 4-phospho-L-aspartate + ADP + flux forward coupling for R_ASPK + fwd efficiency ASPK_enzyme in the cytoplasm. aspartate kinase (EC 2.7.2.4), encoded by HOM3. PMID 9315655. KEGG R00480; MetaNetX MNXR96085.
- 4-phospho-L-aspartate + H+ + NADPH -> L-aspartate 4-semialdehyde + NADP(+) + phosphate + flux forward coupling for R_ASAD + fwd efficiency ASAD_enzyme in the cytoplasm. aspartate-semialdehyde dehydrogenase (EC 1.2.1.11), encoded by HOM2. PMID 2570346. KEGG R02291; MetaNetX MNXR96039.
- H+ + L-aspartate 4-semialdehyde + NADH -> L-homoserine + NAD + flux forward coupling for R_HSDxi + fwd efficiency HSDxi_enzyme in the cytoplasm. homoserine dehydrogenase (NADH) (EC 1.1.1.3), encoded by HOM6. PMID 11341914, 8500624. KEGG R01775; MetaNetX MNXR100734.
- ATP + L-homoserine -> ADP + H+ + O-phospho-L-homoserine + flux forward coupling for R_HSK + fwd efficiency HSK_enzyme in the cytoplasm. homoserine kinase (EC 2.7.1.39), encoded by THR1. PMID 8973190. KEGG R01771; MetaNetX MNXR100737.
- H2O + O-phospho-L-homoserine -> L-threonine + phosphate + flux forward coupling for R_THRS + fwd efficiency THRS_enzyme in the cytoplasm. threonine synthase (EC 4.2.3.1), encoded by THR4. PMID 8082795. KEGG R01466; MetaNetX MNXR104846.
- L-threonine -> acetaldehyde + L-glycine + fwd efficiency THRA_enzyme in the cytoplasm. threonine aldolase (EC 4.1.2.48), encoded by GLY1. PMID 9151955. KEGG R00751; MetaNetX MNXR104833.
- L-serine + THF + rev efficiency GHMT2r_enzyme <-> 5,10-methylenetetrahydrofolate + H2O + L-glycine + fwd efficiency GHMT2r_enzyme in the cytoplasm. glycine hydroxymethyltransferase (EC 2.1.2.1), encoded by SHM2. PMID 8852837. KEGG R00945; MetaNetX MNXR100142.
- L-threonine -> 2-oxobutanoate + ammonium + flux forward coupling for R_THRD_L + fwd efficiency THRD_L_enzyme in the cytoplasm. L-threonine deaminase (EC 4.3.1.17, 4.3.1.19), encoded by CHA1. PMID 1628804. KEGG R00996; MetaNetX MNXR104714.
- H+ + L-aspartate 4-semialdehyde + NADPH -> L-homoserine + NADP(+) + flux forward coupling for R_HSDy + fwd efficiency HSDy_enzyme in the cytoplasm. homoserine dehydrogenase (NADP) (EC 1.1.1.3), encoded by HOM6. PMID 8500624. KEGG R01775; MetaNetX MNXR100734.
- L-allothreonine + NADP(+) -> H+ + L-2-amino-3-oxobutanoate + NADPH + flux forward coupling for R_ATHRDHr + fwd efficiency ATHRDHr_enzyme in the cytoplasm. L-allo-threonine dehydrogenase (EC 1.1.1.381), encoded by ORA1. PMID 12535615. KEGG R10851; MetaNetX MNXR96121.
- H+ + L-2-amino-3-oxobutanoate -> aminoacetone + carbon dioxide + flux forward coupling for R_AOBUTDs in the cytoplasm. L-2-amino-3-oxobutanoate decarboxylation (spontaneous) (EC 1.1.1.381), no gene assigned. KEGG R03758; MetaNetX MNXR95851.
- aminoacetone + H2O + oxygen -> ammonium + hydrogen peroxide + methylglyoxal + flux forward coupling for R_AACTOOR in the cytoplasm. Aminoacetone:oxygen oxidoreductase(deaminating)(flavin-containing) (EC 1.4.3.21, 1.4.3.4, 1.4.3.6), no gene assigned. PMID 3086094. KEGG R02529; MetaNetX MNXR95149.
- coenzyme A + L-2-amino-3-oxobutanoate -> acetyl-CoA + L-glycine in the cytoplasm. glycine C-acetyltransferase (EC 2.3.1.29, 2.3.1.37), no gene assigned. PMID 3086094. KEGG R00371; MetaNetX MNXR100313.
- H+ + L-2-amino-3-oxobutanoate + NADPH -> L-allothreonine + NADP(+) + flux reverse coupling for R_ATHRDHr + rev efficiency ATHRDHr_enzyme in the cytoplasm. L-allo-threonine dehydrogenase (rev) (EC 1.1.1.381), encoded by ORA1. PMID 12535615. KEGG R10851; MetaNetX MNXR96121.
- L-allothreonine -> acetaldehyde + L-glycine + fwd efficiency THRA2_enzyme in the cytoplasm. L-allo-threonine aldolase (EC 4.1.2.48), encoded by GLY1. PMID 9151955. KEGG R06171; MetaNetX MNXR104834.
- L-serine + NADP(+) -> H+ + L-alpha-formylglycine + NADPH + fwd efficiency LSERDHr_enzyme in the cytoplasm. L-serine dehydrogenase (EC 1.1.1.381), encoded by ORA1. PMID 12535615. KEGG R06126; MetaNetX MNXR101242.
- L-serine [mitochondrion] + THF [mitochondrion] + rev efficiency GHMT2rm_enzyme [cytoplasm] <-> 5,10-methylenetetrahydrofolate [mitochondrion] + H2O [mitochondrion] + L-glycine [mitochondrion] + fwd efficiency GHMT2rm_enzyme [cytoplasm]. glycine hydroxymethyltransferase (EC 2.1.2.1), encoded by SHM1. PMID 22672422, 8852837. KEGG R00945; MetaNetX MNXR100142.
- H+ [mitochondrion] + L-glycine [mitochondrion] + lipoamide [mitochondrion] -> carbon dioxide [mitochondrion] + S(8)-aminomethyldihydrolipoamide [mitochondrion] + fwd efficiency GCC2am_enzyme [cytoplasm]. glycine-cleavage complex (lipoamide) (EC 1.4.4.2, 1.8.1.4, 2.1.2.10), encoded by GCV3 and GCV1 and LPD1 and GCV2. MetaNetX MNXR100065.
- S(8)-aminomethyldihydrolipoamide [mitochondrion] + THF [mitochondrion] -> 5,10-methylenetetrahydrofolate [mitochondrion] + ammonium [mitochondrion] + dihydrolipoamide [mitochondrion] + fwd efficiency GCC2bim_enzyme [cytoplasm]. glycine-cleavage system (lipoamide) (EC 1.4.4.2, 1.8.1.4, 2.1.2.10), encoded by GCV3 and GCV1 and LPD1 and GCV2. Closed in the default model.
- dihydrolipoamide [mitochondrion] + NAD [mitochondrion] -> H+ [mitochondrion] + lipoamide [mitochondrion] + NADH [mitochondrion] + flux forward coupling for R_GCC2cm [cytoplasm] + fwd efficiency GCC2cm_iso1_enzyme [cytoplasm]. glycine-cleavage complex (lipoamide) (iso1) (EC 1.2.4.2, 1.4.4.2, 1.8.1.4, 2.1.2.10, 2.3.1.61), encoded by GCV3 and GCV1 and LPD1 and GCV2. KEGG R01698; MetaNetX MNXR100066.
- dihydrolipoamide [mitochondrion] + NAD [mitochondrion] -> H+ [mitochondrion] + lipoamide [mitochondrion] + NADH [mitochondrion] + flux forward coupling for R_GCC2cm [cytoplasm] + fwd efficiency GCC2cm_iso2_enzyme [cytoplasm]. glycine-cleavage complex (lipoamide) (iso2) (EC 1.2.4.2, 1.4.4.2, 1.8.1.4, 2.1.2.10, 2.3.1.61), encoded by KGD2 and LPD1 and KGD1. KEGG R01698; MetaNetX MNXR100066.
- L-glycine [mitochondrion] + lipoylprotein [mitochondrion] -> carbon dioxide [mitochondrion] + S(8)-aminomethyldihydrolipoylprotein [mitochondrion] + fwd efficiency GCCam_enzyme [cytoplasm]. glycine-cleavage complex (lipoylprotein) (EC 1.4.4.2, 1.8.1.4, 2.1.2.10), encoded by GCV3 and GCV1 and LPD1 and GCV2. KEGG R03425; MetaNetX MNXR100067.
- H+ [mitochondrion] + S(8)-aminomethyldihydrolipoylprotein [mitochondrion] + THF [mitochondrion] -> 5,10-methylenetetrahydrofolate [mitochondrion] + ammonium [mitochondrion] + dihydrolipoylprotein [mitochondrion] + fwd efficiency GCCbim_enzyme [cytoplasm]. glycine-cleavage complex (lipoylprotein) (EC 1.4.4.2, 1.8.1.4, 2.1.2.10), encoded by GCV3 and GCV1 and LPD1 and GCV2. KEGG R04125; MetaNetX MNXR100068. Closed in the default model.
- dihydrolipoylprotein [mitochondrion] + NAD [mitochondrion] -> H+ [mitochondrion] + lipoylprotein [mitochondrion] + NADH [mitochondrion] + fwd efficiency GCCcm_enzyme [cytoplasm]. glycine-cleavage complex (lipoylprotein) (EC 1.4.4.2, 1.8.1.4, 2.1.2.10), encoded by GCV3 and GCV1 and LPD1 and GCV2. KEGG R03815; MetaNetX MNXR100069.
- L-glycine [mitochondrion] + NAD [mitochondrion] + THF [mitochondrion] -> 5,10-methylenetetrahydrofolate [mitochondrion] + ammonium [mitochondrion] + carbon dioxide [mitochondrion] + NADH [mitochondrion] + fwd efficiency GLYCLm_enzyme [cytoplasm]. glycine cleavage system (EC 1.4.4.2, 1.8.1.4, 2.1.2.10), encoded by GCV3 and GCV1 and LPD1 and GCV2. Closed in the default model.
- H2O + O-phosphonatooxy-D-serine(2-) <-> phosphate + D-Serine in the cytoplasm. D-O-Phosphoserine phosphohydrolase (EC 3.1.3.3), no gene assigned. KEGG R02853; MetaNetX MNXR103265.
- D-Serine -> ammonium + pyruvate + flux forward coupling for R_SERD_D + fwd efficiency SERD_D_enzyme in the cytoplasm. D-serine ammonia-lyase (EC 4.3.1.18), encoded by DSD1. KEGG R00221; MetaNetX MNXR104338.
- L-threonine [mitochondrion] -> 2-oxobutanoate [mitochondrion] + ammonium [mitochondrion] + flux forward coupling for R_THRD_Lm [cytoplasm] + fwd efficiency THRD_Lm_enzyme [cytoplasm]. L-threonine deaminase (EC 4.3.1.19), encoded by ILV1. PMID 3289762. KEGG R00996; MetaNetX MNXR104714.
- H2O + O-phospho-L-threonine -> L-threonine + phosphate in the cytoplasm. acid phosphatase / phosphotransferase (EC 3.1.3.-), no gene assigned. MetaNetX MNXR103332.
- 3-phosphonato-D-glycerate(3-) + NAD -> 3-phospho-hydroxypyruvate + H+ + NADH + fwd efficiency PGCD_iso1_enzyme in the cytoplasm. phosphoglycerate dehydrogenase (iso1) (EC 1.1.1.399, 1.1.1.95), encoded by SER3. PMID 12525494. KEGG R01513; MetaNetX MNXR102527.
- 3-phospho-hydroxypyruvate + L-glutamate -> 2-oxoglutarate + 3-phospho-serine + flux forward coupling for R_PSERT + fwd efficiency PSERT_enzyme in the cytoplasm. phosphoserine transaminase (EC 2.6.1.52), encoded by SER1. PMID 8017107. KEGG R04173; MetaNetX MNXR103225.
- 2-oxoglutarate + H+ + NADH -> NAD + 2-hydroxyglutarate + flux reverse coupling for R_r_4570 + rev efficiency r_4570_iso1_enzyme in the cytoplasm. phosphoglycerate dehydrogenase (rev) (iso1) (EC 1.1.1.95), encoded by SER3. KEGG R08198; MetaNetX MNXR111769.
- NAD + 2-hydroxyglutarate -> 2-oxoglutarate + H+ + NADH + flux forward coupling for R_r_4570 + fwd efficiency r_4570_iso1_enzyme in the cytoplasm. phosphoglycerate dehydrogenase (iso1) (EC 1.1.1.95), encoded by SER3. KEGG R08198; MetaNetX MNXR111769.
- 2-oxoglutarate + H+ + NADH -> NAD + 2-hydroxyglutarate + flux reverse coupling for R_r_4570 + rev efficiency r_4570_iso2_enzyme in the cytoplasm. phosphoglycerate dehydrogenase (rev) (iso2) (EC 1.1.1.95), encoded by SER33. KEGG R08198; MetaNetX MNXR111769.
- NAD + 2-hydroxyglutarate -> 2-oxoglutarate + H+ + NADH + flux forward coupling for R_r_4570 + fwd efficiency r_4570_iso2_enzyme in the cytoplasm. phosphoglycerate dehydrogenase (iso2) (EC 1.1.1.95), encoded by SER33. KEGG R08198; MetaNetX MNXR111769.
- 3-phospho-serine + H2O -> L-serine + phosphate + flux forward coupling for R_PSP_L + fwd efficiency PSP_L_enzyme in the cytoplasm. phosphoserine phosphatase (L-serine) (EC 3.1.3.3), encoded by SER2. PMID 1326413. KEGG R00582; MetaNetX MNXR103260.
- L-homocysteine + L-serine -> H2O + L-cystathionine + flux forward coupling for R_CYSTS + fwd efficiency CYSTS_enzyme in the cytoplasm. cystathionine beta-synthase (EC 4.2.1.22), encoded by CYS4. PMID 10766767. KEGG R01290; MetaNetX MNXR97019.
- L-serine -> ammonium + pyruvate + flux forward coupling for R_SERD_L + fwd efficiency SERD_L_enzyme in the cytoplasm. L-serine deaminase (EC 4.3.1.17, 4.3.1.19), encoded by CHA1. PMID 2194168. KEGG R00220; MetaNetX MNXR104339.
- 3-phosphonato-D-glycerate(3-) + NAD -> 3-phospho-hydroxypyruvate + H+ + NADH + fwd efficiency PGCD_iso2_enzyme in the cytoplasm. phosphoglycerate dehydrogenase (iso2) (EC 1.1.1.399, 1.1.1.95), encoded by SER33. PMID 12525494. KEGG R01513; MetaNetX MNXR102527.

Genes: HOM2, HOM3, ORA1, CYS4, GCV3, GCV1, LPD1, GCV2, SHM2, SHM1, HOM6, THR1, SER1, SER2, DSD1, CHA1, GLY1, ILV1, THR4, KGD2, KGD1, SER3, SER33